# Metabolic pathways - Pseudomonas taetrolens (part 5 of 10)
KEGG pathway ptae01100
Organism: Pseudomonas taetrolens (Prokaryotes > Bacteria > other Gammaproteobacteria > Pseudomonas)
The steps and any description are KEGG's general ones. This genome's genes are matched to them by orthology.

GDP-Man biosynthesis, Fru-6P => GDP-Man (module M01000, complete in this genome):
(2) D-Mannose 6-phosphate <=> D-Mannose 1-phosphate (R01818, EC 5.4.2.8). Catalysed by phosphomannomutase / phosphoglucomutase: algC.
(3) D-Mannose 1-phosphate <=> GDP-mannose. GTP + D-Mannose 1-phosphate <=> Diphosphate + GDP-mannose (R00885, EC 2.7.7.13). Catalysed by mannose-1-phosphate guanylyltransferase / mannose-6-phosphate isomerase: manC.

Cysteine biosynthesis, serine => cysteine (module M00021, complete in this genome):
(1) L-Serine <=> O-Acetyl-L-serine. L-Serine + Acetyl-CoA <=> O-Acetyl-L-serine + CoA (R00586, EC 2.3.1.30). Catalysed by serine O-acetyltransferase: srpH (NCTC10697_00192), cysE (NCTC10697_00913).
(2) O-Acetyl-L-serine + Hydrogen sulfide <=> L-Cysteine. O-Acetyl-L-serine + Hydrogen sulfide <=> L-Cysteine + Acetate (R00897, EC 2.5.1.47). Catalysed by cysteine synthase: cysK_1 (NCTC10697_01020), cysK_2 (NCTC10697_03051).

Glutathione biosynthesis, glutamate => glutathione (module M00118, complete in this genome):
(1) L-Glutamate <=> gamma-L-Glutamyl-L-cysteine. ATP + L-Glutamate + L-Cysteine <=> ADP + Orthophosphate + gamma-L-Glutamyl-L-cysteine (R00894, EC 6.3.2.2). Catalysed by glutamate---cysteine ligase: gshA (NCTC10697_04246); glutamate---cysteine ligase / carboxylate-amine ligase: ybdK (NCTC10697_02273).
(2) gamma-L-Glutamyl-L-cysteine <=> Glutathione. ATP + gamma-L-Glutamyl-L-cysteine + Glycine <=> ADP + Orthophosphate + Glutathione (R00497, EC 6.3.2.3). Catalysed by glutathione synthase: gshB (NCTC10697_00307).

Proline degradation, proline => glutamate (module M00970, complete in this genome):
(1) L-Proline <=> (S)-1-Pyrroline-5-carboxylate. L-Proline + Quinone <=> (S)-1-Pyrroline-5-carboxylate + Hydroquinone (R01253, EC 1.5.5.2). Catalysed by RHH-type transcriptional regulator, proline utilization regulon repressor / proline dehydrogenase / delta 1-pyrroline-5-carboxylate dehydrogenase: putA (NCTC10697_04134).
(2) (S)-1-Pyrroline-5-carboxylate <=> L-Glutamate 5-semialdehyde. L-Glutamate 5-semialdehyde <=> (S)-1-Pyrroline-5-carboxylate + H2O (R03314). Non-enzymatic.
(3) L-Glutamate 5-semialdehyde <=> L-Glutamate. L-Glutamate 5-semialdehyde + NADP+ + H2O <=> L-Glutamate + NADPH + H+ (R13148, EC 1.2.1.88). Catalysed by RHH-type transcriptional regulator, proline utilization regulon repressor / proline dehydrogenase / delta 1-pyrroline-5-carboxylate dehydrogenase: putA.

Cobalamin biosynthesis, anaerobic, uroporphyrinogen III => sirohydrochlorin => cobyrinate a,c-diamide (module M00924, partly present):
(1) Uroporphyrinogen III <=> Precorrin 2. Reaction R03194 (cysG_1, cysG_2, hemX), as in step 6 of module M00846.
(2) Precorrin 2 <=> Sirohydrochlorin. Reaction R03947 (cysG_1), as in step 7 of module M00846.
(3) Sirohydrochlorin <=> Cobalt-sirohydrochlorin. Reaction R05807. No gene is listed for this step.
(4) Cobalt-sirohydrochlorin <=> Cobalt-factor III. Cobalt-sirohydrochlorin + S-Adenosyl-L-methionine <=> Cobalt-factor III + S-Adenosyl-L-homocysteine (R05808, EC 2.1.1.151). Catalysed by precorrin-2/cobalt-factor-2 C20-methyltransferase: cobI (NCTC10697_03993).
(5) Cobalt-factor III <=> Cobalt-precorrin 4. S-Adenosyl-L-methionine + Cobalt-factor III + Reduced acceptor <=> S-Adenosyl-L-homocysteine + Cobalt-precorrin 4 + Acceptor (R11580, EC 2.1.1.272). Catalysed by cobalt-precorrin 5A hydrolase / cobalt-factor III methyltransferase / precorrin-3B C17-methyltransferase: cobJ (NCTC10697_03992).
(6) Cobalt-precorrin 4 <=> Cobalt-precorrin 5A. Cobalt-precorrin 4 + S-Adenosyl-L-methionine <=> Cobalt-precorrin 5A + S-Adenosyl-L-homocysteine (R05810, EC 2.1.1.271). Catalysed by precorrin-4/cobalt-precorrin-4 C11-methyltransferase: cobM (NCTC10697_02112).
(7) Cobalt-precorrin 5A <=> Cobalt-precorrin 5B. Cobalt-precorrin 5A + H2O <=> Cobalt-precorrin 5B + Acetaldehyde (R07772, EC 3.7.1.12). Catalysed by cobalt-precorrin 5A hydrolase: NCTC10697_02113; cobalt-precorrin 5A hydrolase / cobalt-factor III methyltransferase / precorrin-3B C17-methyltransferase: cobJ.
(8) Cobalt-precorrin 5B <=> Cobalt-precorrin 6. Cobalt-precorrin 5B + S-Adenosyl-L-methionine <=> Cobalt-precorrin 6 + S-Adenosyl-L-homocysteine (R07773, EC 2.1.1.195). Catalysed by cobalt-precorrin-5B (C1)-methyltransferase: NCTC10697_03997.
(9) Cobalt-precorrin 6 <=> Cobalt-dihydro-precorrin 6. Cobalt-precorrin 6 + NADH + H+ <=> Cobalt-dihydro-precorrin 6 + NAD+ (R05812, EC 1.3.1.106). Catalysed by precorrin-6A/cobalt-precorrin-6A reductase: cobK (NCTC10697_03998).
(10) Cobalt-dihydro-precorrin 6 <=> Cobalt-precorrin 7. Cobalt-dihydro-precorrin 6 + S-Adenosyl-L-methionine <=> Cobalt-precorrin 7 + S-Adenosyl-L-homocysteine + CO2 (R07774, EC 2.1.1.196). Catalysed by precorrin-6B C5,15-methyltransferase / cobalt-precorrin-6B C5,C15-methyltransferase: cobL (NCTC10697_03996).
(11) Cobalt-precorrin 7 <=> Cobalt-precorrin 8. Cobalt-precorrin 7 + S-Adenosyl-L-methionine <=> Cobalt-precorrin 8 + S-Adenosyl-L-homocysteine (R07775, EC 2.1.1.289). Catalysed by precorrin-6B C5,15-methyltransferase / cobalt-precorrin-6B C5,C15-methyltransferase: cobL.
(12) Cobalt-precorrin 8 <=> Cobyrinate (R05814, EC 5.4.99.60). Catalysed by precorrin-8X/cobalt-precorrin-8 methylmutase: cobH (NCTC10697_03994).
(13) Cobyrinate <=> Cob(II)yrinate a,c diamide. Cobyrinate + 2 L-Glutamine + 2 ATP + 2 H2O <=> Cob(II)yrinate a,c diamide + 2 L-Glutamate + 2 ADP + 2 Orthophosphate (R05815, EC 6.3.5.11). Catalysed by cobyrinic acid a,c-diamide synthase: cobB3 (NCTC10697_01152).

Tetrahydrofolate biosynthesis, GTP => THF (module M00126, partly present):
(1) GTP <=> Formamidopyrimidine nucleoside triphosphate. Reaction R00428 (folE, folE1, folE4), as in step 1 of module M00988.
(2) Formamidopyrimidine nucleoside triphosphate <=> 2,5-Diaminopyrimidine nucleoside triphosphate. Reaction R05046 (folE, folE1, folE4), as in step 2 of module M00988.
(3) 2,5-Diaminopyrimidine nucleoside triphosphate <=> 2,5-Diamino-6-(5'-triphosphoryl-3',4'-trihydroxy-2'-oxopentyl)-amino-4-oxopyrimidine. Reaction R05048 (folE, folE1, folE4), as in step 3 of module M00988.
(4) 2,5-Diamino-6-(5'-triphosphoryl-3',4'-trihydroxy-2'-oxopentyl)-amino-4-oxopyrimidine <=> 7,8-Dihydroneopterin 3'-triphosphate. Reaction R04639 (folE, folE1, folE4), as in step 4 of module M00988.
(5) 7,8-Dihydroneopterin 3'-triphosphate <=> Dihydroneopterin phosphate. Reaction R04638. No gene is listed for this step.
(6) Dihydroneopterin phosphate <=> 7,8-Dihydroneopterin. Reaction R04621. No gene is listed for this step.
(7) 7,8-Dihydroneopterin <=> 6-(Hydroxymethyl)-7,8-dihydropterin. 7,8-Dihydroneopterin <=> Glycolaldehyde + 6-(Hydroxymethyl)-7,8-dihydropterin (R03504, EC 4.1.2.25). Catalysed by 7,8-dihydroneopterin aldolase/epimerase/oxygenase: folB (NCTC10697_00448).
(8) 6-(Hydroxymethyl)-7,8-dihydropterin <=> 6-Hydroxymethyl-7,8-dihydropterin diphosphate. ATP + 6-(Hydroxymethyl)-7,8-dihydropterin <=> AMP + 6-Hydroxymethyl-7,8-dihydropterin diphosphate (R03503, EC 2.7.6.3). Catalysed by 2-amino-4-hydroxy-6-hydroxymethyldihydropteridine diphosphokinase: folK (NCTC10697_00449), folK1 (NCTC10697_03784).
(9) From the product of step 7: 6-(Hydroxymethyl)-7,8-dihydropterin <=> Dihydropteroate. 6-(Hydroxymethyl)-7,8-dihydropterin + 4-Aminobenzoate <=> Dihydropteroate + H2O (R03066, EC 2.5.1.15). Catalysed by dihydropteroate synthase: folP (NCTC10697_03805).
(10) From the product of step 8: 6-Hydroxymethyl-7,8-dihydropterin diphosphate <=> Dihydropteroate. 6-Hydroxymethyl-7,8-dihydropterin diphosphate + 4-Aminobenzoate <=> Diphosphate + Dihydropteroate (R03067, EC 2.5.1.15). Catalysed by dihydropteroate synthase: folP.
(11) Dihydropteroate <=> Dihydrofolate. ATP + Dihydropteroate + L-Glutamate <=> ADP + Orthophosphate + Dihydrofolate (R02237, EC 6.3.2.12, 6.3.2.17). Catalysed by dihydrofolate synthase / folylpolyglutamate synthase: folC (NCTC10697_02593).
(12) Dihydrofolate <=> Tetrahydrofolate. Tetrahydrofolate + NAD+ <=> Dihydrofolate + NADH + H+ (R00936, EC 1.5.1.3). Catalysed by dihydrofolate reductase: folA (NCTC10697_00257); dihydromonapterin reductase / dihydrofolate reductase: folM (NCTC10697_03606). Alternatively: Tetrahydrofolate + NADP+ <=> Dihydrofolate + NADPH + H+ (R00939, EC 1.5.1.3). Catalysed by dihydrofolate reductase: folA; dihydromonapterin reductase / dihydrofolate reductase: folM.

Cobalamin biosynthesis, aerobic, uroporphyrinogen III => precorrin 2 => cobyrinate a,c-diamide (module M00925, partly present):
(1) Uroporphyrinogen III <=> Precorrin 2. Reaction R03194 (cysG_1, cysG_2, hemX), as in step 6 of module M00846.
(2) Precorrin 2 <=> Precorrin 3A. S-Adenosyl-L-methionine + Precorrin 2 <=> S-Adenosyl-L-homocysteine + Precorrin 3A + H+ (R03948, EC 2.1.1.130). Catalysed by precorrin-2/cobalt-factor-2 C20-methyltransferase: cobI.
(3) Precorrin 3A <=> Precorrin 3B. Precorrin 3A + Oxygen + NADH + H+ <=> Precorrin 3B + NAD+ + H2O (R05217, EC 1.14.13.83). Catalysed by precorrin-3B synthase: sir_2 (NCTC10697_03995).
(4) Precorrin 3B <=> Precorrin 4. S-Adenosyl-L-methionine + Precorrin 3B <=> S-Adenosyl-L-homocysteine + Precorrin 4 (R05180, EC 2.1.1.131). Catalysed by cobalt-precorrin 5A hydrolase / cobalt-factor III methyltransferase / precorrin-3B C17-methyltransferase: cobJ.
(5) Precorrin 4 <=> Precorrin 5. S-Adenosyl-L-methionine + Precorrin 4 <=> S-Adenosyl-L-homocysteine + Precorrin 5 (R05181, EC 2.1.1.133). Catalysed by precorrin-4/cobalt-precorrin-4 C11-methyltransferase: cobM.
(6) Precorrin 5 <=> Precorrin 6X. Precorrin 6X + Acetate + S-Adenosyl-L-homocysteine <=> Precorrin 5 + S-Adenosyl-L-methionine + H2O (R05219, EC 2.1.1.152). Catalysed by precorrin-6A synthase: NCTC10697_02199.
(7) Precorrin 6X <=> Precorrin 6Y. Precorrin 6Y + NADP+ <=> Precorrin 6X + NADPH + H+ (R05150, EC 1.3.1.54). Catalysed by precorrin-6A/cobalt-precorrin-6A reductase: cobK.
(8) Precorrin 6Y <=> Precorrin 8X. 2 S-Adenosyl-L-methionine + Precorrin 6Y <=> 2 S-Adenosyl-L-homocysteine + Precorrin 8X + CO2 (R05149, EC 2.1.1.132). Catalysed by precorrin-6B C5,15-methyltransferase / cobalt-precorrin-6B C5,C15-methyltransferase: cobL.
(9) Precorrin 8X <=> Hydrogenobyrinate (R05177, EC 5.4.99.61). Catalysed by precorrin-8X/cobalt-precorrin-8 methylmutase: cobH.
(10) Hydrogenobyrinate <=> Hydrogenobyrinate a,c diamide. Hydrogenobyrinate + 2 L-Glutamine + 2 ATP + 2 H2O <=> Hydrogenobyrinate a,c diamide + 2 Orthophosphate + 2 L-Glutamate + 2 ADP (R05224, EC 6.3.5.9). Catalysed by cobyrinic acid a,c-diamide synthase: cobB3.
(11) Hydrogenobyrinate a,c diamide <=> Cob(II)yrinate a,c diamide. Hydrogenobyrinate a,c diamide + Cobalt ion + ATP + H2O <=> Cob(II)yrinate a,c diamide + Orthophosphate + ADP + H+ (R05227, EC 6.6.1.2). Catalysed by cobaltochelatase CobN: cobN (NCTC10697_02204).

Catechol meta-cleavage, catechol => acetyl-CoA / 4-methylcatechol => propanoyl-CoA (module M00569, partly present):
(1) Catechol <=> 2-Hydroxymuconate semialdehyde. Reaction R00816. No gene is listed for this step.
(2) 2-Hydroxymuconate semialdehyde <=> 2-Hydroxymuconate. 2-Hydroxymuconate semialdehyde + NAD+ + H2O <=> 2-Hydroxymuconate + NADH + H+ (R02762, EC 1.2.1.85). Catalysed by aminomuconate-semialdehyde/2-hydroxymuconate-6-semialdehyde dehydrogenase: amnC (NCTC10697_02312).
(3) 2-Hydroxymuconate <=> gamma-Oxalocrotonate. Reaction R03966. No gene is listed for this step.
(4) gamma-Oxalocrotonate <=> 2-Hydroxy-2,4-pentadienoate. gamma-Oxalocrotonate <=> 2-Hydroxy-2,4-pentadienoate + CO2 (R02602, EC 4.1.1.77). Catalysed by 2-oxo-3-hexenedioate decarboxylase: amnE (NCTC10697_02308).
(5) 2-Hydroxy-2,4-pentadienoate <=> 4-Hydroxy-2-oxopentanoate. 2-Hydroxy-2,4-pentadienoate + H2O <=> 4-Hydroxy-2-oxopentanoate (R02601, EC 4.2.1.80). Catalysed by 2-keto-4-pentenoate hydratase: amnF (NCTC10697_02311); 2-oxopent-4-enoate/cis-2-oxohex-4-enoate hydratase: xylJ (NCTC10697_02057).
(6) 4-Hydroxy-2-oxopentanoate <=> Pyruvate + Acetaldehyde. Acetaldehyde + Pyruvate <=> 4-Hydroxy-2-oxopentanoate (R00750, EC 4.1.3.39). Catalysed by 4-hydroxy 2-oxovalerate aldolase: dmpG (NCTC10697_02309); 4-hydroxy-2-oxovalerate/4-hydroxy-2-oxohexanoate aldolase: bphI (NCTC10697_02055).
(7) Acetaldehyde <=> Acetyl-CoA. Acetaldehyde + CoA + NAD+ <=> Acetyl-CoA + NADH + H+ (R00228, EC 1.2.1.10). Catalysed by acetaldehyde dehydrogenase: dmpF (NCTC10697_02310); acetaldehyde/propanal dehydrogenase: bphJ (NCTC10697_02056).
(8) New starting compound: 4-Methylcatechol <=> 2-Hydroxy-5-methyl-cis,cis-muconic semialdehyde. Reaction R05295. No gene is listed for this step.
(9) 2-Hydroxy-5-methyl-cis,cis-muconic semialdehyde <=> 2-Hydroxy-5-methyl-cis,cis-muconate. 2-Hydroxy-5-methyl-cis,cis-muconic semialdehyde + NAD+ + H2O <=> 2-Hydroxy-5-methyl-cis,cis-muconate + NADH + H+ (R05353, EC 1.2.1.85). Catalysed by aminomuconate-semialdehyde/2-hydroxymuconate-6-semialdehyde dehydrogenase: amnC.
(10) 2-Hydroxy-5-methyl-cis,cis-muconate <=> 2-Oxo-5-methyl-cis-muconate. Reaction R05389. No gene is listed for this step.
(11) 2-Oxo-5-methyl-cis-muconate <=> 2-Hydroxy-cis-hex-2,4-dienoate. 2-Oxo-5-methyl-cis-muconate <=> 2-Hydroxy-cis-hex-2,4-dienoate + CO2 (R05374, EC 4.1.1.77). Catalysed by 2-oxo-3-hexenedioate decarboxylase: amnE.
(12) 2-Hydroxy-cis-hex-2,4-dienoate <=> 4-Hydroxy-2-oxohexanoic acid. 2-Hydroxy-cis-hex-2,4-dienoate + H2O <=> 4-Hydroxy-2-oxohexanoic acid (R05864, EC 4.2.1.132). Catalysed by 2-oxopent-4-enoate/cis-2-oxohex-4-enoate hydratase: xylJ.
(13) 4-Hydroxy-2-oxohexanoic acid <=> Pyruvate + Propanal. Propanal + Pyruvate <=> 4-Hydroxy-2-oxohexanoic acid (R05298, EC 4.1.3.43). Catalysed by 4-hydroxy-2-oxovalerate/4-hydroxy-2-oxohexanoate aldolase: bphI.
(14) Propanal <=> Propanoyl-CoA. Propanal + NAD+ + CoA <=> Propanoyl-CoA + NADH + H+ (R09097, EC 1.2.1.87). Catalysed by acetaldehyde/propanal dehydrogenase: bphJ.

KDO2-lipid A biosynthesis, Raetz pathway, LpxL-LpxM type (module M00060, partly present):
(1) UDP-N-acetyl-alpha-D-glucosamine <=> UDP-3-O-(3-hydroxytetradecanoyl)-N-acetylglucosamine. (3R)-3-Hydroxytetradecanoyl-[acyl-carrier protein] + UDP-N-acetyl-alpha-D-glucosamine <=> Acyl-carrier protein + UDP-3-O-(3-hydroxytetradecanoyl)-N-acetylglucosamine (R04567, EC 2.3.1.129). Catalysed by UDP-N-acetylglucosamine acyltransferase: lpxA (NCTC10697_03445).
(2) UDP-3-O-(3-hydroxytetradecanoyl)-N-acetylglucosamine <=> UDP-3-O-(3-hydroxytetradecanoyl)-D-glucosamine. UDP-3-O-(3-hydroxytetradecanoyl)-N-acetylglucosamine + H2O <=> UDP-3-O-(3-hydroxytetradecanoyl)-D-glucosamine + Acetate (R04587, EC 3.5.1.108). Catalysed by UDP-3-O-[3-hydroxymyristoyl] N-acetylglucosamine deacetylase: lpxC (NCTC10697_00867).
(3) UDP-3-O-(3-hydroxytetradecanoyl)-D-glucosamine <=> UDP-2,3-bis(3-hydroxytetradecanoyl)glucosamine. UDP-3-O-(3-hydroxytetradecanoyl)-D-glucosamine + (3R)-3-Hydroxytetradecanoyl-[acyl-carrier protein] <=> UDP-2,3-bis(3-hydroxytetradecanoyl)glucosamine + Acyl-carrier protein (R04550, EC 2.3.1.191). Catalysed by UDP-3-O-[3-hydroxymyristoyl] glucosamine N-acyltransferase: lpxD (NCTC10697_03447).
(4) UDP-2,3-bis(3-hydroxytetradecanoyl)glucosamine <=> Lipid X. UDP-2,3-bis(3-hydroxytetradecanoyl)glucosamine + H2O <=> UMP + Lipid X (R04549, EC 3.6.1.54). Catalysed by UDP-2,3-diacylglucosamine hydrolase: lpxH (NCTC10697_03183).
(5) UDP-2,3-bis(3-hydroxytetradecanoyl)glucosamine + Lipid X <=> Lipid A disaccharide. UDP-2,3-bis(3-hydroxytetradecanoyl)glucosamine + Lipid X <=> UDP + Lipid A disaccharide (R04606, EC 2.4.1.182). Catalysed by lipid-A-disaccharide synthase: lpxB (NCTC10697_03444).
(6) Lipid A disaccharide <=> 2,3,2'3'-Tetrakis(3-hydroxytetradecanoyl)-D-glucosaminyl-1,6-beta-D-glucosamine 1,4'-bisphosphate. ATP + Lipid A disaccharide <=> ADP + 2,3,2'3'-Tetrakis(3-hydroxytetradecanoyl)-D-glucosaminyl-1,6-beta-D-glucosamine 1,4'-bisphosphate (R04657, EC 2.7.1.130). Catalysed by tetraacyldisaccharide 4'-kinase: lpxK (NCTC10697_01225).
(7) 2,3,2'3'-Tetrakis(3-hydroxytetradecanoyl)-D-glucosaminyl-1,6-beta-D-glucosamine 1,4'-bisphosphate <=> 3-Deoxy-D-manno-octulosonyl-lipid IV(A). 2,3,2'3'-Tetrakis(3-hydroxytetradecanoyl)-D-glucosaminyl-1,6-beta-D-glucosamine 1,4'-bisphosphate + CMP-3-deoxy-D-manno-octulosonate <=> 3-Deoxy-D-manno-octulosonyl-lipid IV(A) + CMP (R04658, EC 2.4.99.12). Catalysed by 3-deoxy-D-manno-octulosonic-acid transferase: waaA (NCTC10697_04103).
(8) 3-Deoxy-D-manno-octulosonyl-lipid IV(A) <=> KDO2-lipid IVA. 3-Deoxy-D-manno-octulosonyl-lipid IV(A) + CMP-3-deoxy-D-manno-octulosonate <=> KDO2-lipid IVA + CMP (R05074, EC 2.4.99.13). Catalysed by 3-deoxy-D-manno-octulosonic-acid transferase: waaA.
(9) KDO2-lipid IVA <=> Lauroyl-KDO2-lipid IV(A). Dodecanoyl-[acyl-carrier protein] + KDO2-lipid IVA <=> Lauroyl-KDO2-lipid IV(A) + Acyl-carrier protein (R05146, EC 2.3.1.241). Catalysed by Kdo2-lipid IVA lauroyltransferase/acyltransferase: htrB_1 (NCTC10697_00013), htrB_2 (NCTC10697_01460).
(10) Lauroyl-KDO2-lipid IV(A) <=> KDO2-lipid A. Reaction R05075. No gene is listed for this step.

Reductive citrate cycle (Arnon-Buchanan cycle) (module M00173, partly present):
(1) Acetyl-CoA <=> Pyruvate. Reaction R01196 or R10866. No gene is listed for this step.
(2) Pyruvate <=> Phosphoenolpyruvate. ATP + Pyruvate + H2O <=> AMP + Phosphoenolpyruvate + Orthophosphate (R00199, EC 2.7.9.2). Catalysed by pyruvate, water dikinase: ppsA (NCTC10697_01192).
(3) Phosphoenolpyruvate <=> Oxaloacetate. Orthophosphate + Oxaloacetate <=> H2O + Phosphoenolpyruvate + CO2 (R00345, EC 4.1.1.31). Catalysed by phosphoenolpyruvate carboxylase: ppc (NCTC10697_03484).
* Alternative to steps 2-3: Pyruvate <=> Oxaloacetate. ATP + Pyruvate + HCO3- <=> ADP + Orthophosphate + Oxaloacetate (R00344, EC 6.4.1.1). Catalysed by pyruvate carboxylase subunit A: cfiB (NCTC10697_04449); pyruvate carboxylase subunit B: cfiA (NCTC10697_04448).
(4) Oxaloacetate <=> (S)-Malate. Reaction R00342. No gene is listed for this step.
(5) (S)-Malate <=> Fumarate. Reaction R01082 (fumA, fumC-1, fumC_2), as in step 9 of module M00009.
(6) Fumarate <=> Succinate. Reaction R02164 (sdhA, sdhB, sdhC, sdhD), as in step 8 of module M00009.
(7) Succinate <=> Succinyl-CoA. Reaction R00405 (sucD, sucC), as in step 7 of module M00009.
(8) Succinyl-CoA <=> 2-Oxoglutarate. Reaction R01197. No gene is listed for this step.
(9) 2-Oxoglutarate <=> Isocitrate. Reaction R00267 (icd2, icd), as in step 3 of module M00009.
(10) Isocitrate <=> cis-Aconitate. Reaction R01900 (acnA, acnB), as in step 2 of module M00009.
(11) cis-Aconitate <=> Citrate. Reaction R01325 (acnA, acnB), as in step 2 of module M00009.
(12) Citrate <=> (3S)-Citryl-CoA. Reaction R01322. No gene is listed for this step.
(13) (3S)-Citryl-CoA <=> Oxaloacetate + Acetyl-CoA. Reaction R00354. No gene is listed for this step.

Methionine biosynthesis, aspartate => homoserine => methionine (module M00017, partly present):
(1) L-Aspartate <=> 4-Phospho-L-aspartate. Reaction R00480 (lysC), as in step 1 of module M00016.
(2) 4-Phospho-L-aspartate <=> L-Aspartate 4-semialdehyde. Reaction R02291 (asd), as in step 2 of module M00016.
(3) L-Aspartate 4-semialdehyde <=> L-Homoserine. Reaction R01773 (hom), as in step 3 of module M00018. Alternatively: Reaction R01775 (hom), as in step 3 of module M00018.
(4) L-Homoserine <=> O-Succinyl-L-homoserine. Succinyl-CoA + L-Homoserine <=> CoA + O-Succinyl-L-homoserine (R01777, EC 2.3.1.46). Catalysed by homoserine O-acetyltransferase/O-succinyltransferase: metX (NCTC10697_00293).
(5) O-Succinyl-L-homoserine <=> L-Cystathionine. Reaction R03260. No gene is listed for this step.
(6) From the product of step 3: L-Homoserine <=> O-Phospho-L-homoserine. Reaction R01771 (thrB), as in step 4 of module M00018.
(7) O-Phospho-L-homoserine <=> L-Cystathionine. Reaction R13363. No gene is listed for this step.
(8) L-Cystathionine <=> L-Homocysteine. Reaction R01286. No gene is listed for this step.
(9) L-Homocysteine <=> L-Methionine. 5-Methyltetrahydrofolate + L-Homocysteine <=> Tetrahydrofolate + L-Methionine (R00946, EC 2.1.1.13). Catalysed by 5-methyltetrahydrofolate--homocysteine methyltransferase: metH (NCTC10697_02109). Alternatively: 5-Methyltetrahydropteroyltri-L-glutamate + L-Homocysteine <=> Tetrahydropteroyltri-L-glutamate + L-Methionine (R04405, EC 2.1.1.14). Catalysed by 5-methyltetrahydropteroyltriglutamate--homocysteine methyltransferase: metE (NCTC10697_00970).

C5 isoprenoid biosynthesis, non-mevalonate pathway (module M00096, partly present):
(1) D-Glyceraldehyde 3-phosphate + Pyruvate <=> 1-Deoxy-D-xylulose 5-phosphate. Pyruvate + D-Glyceraldehyde 3-phosphate <=> 1-Deoxy-D-xylulose 5-phosphate + CO2 (R05636, EC 2.2.1.7). Catalysed by 1-deoxy-D-xylulose-5-phosphate synthase: dxs_1 (NCTC10697_00577).
(2) 1-Deoxy-D-xylulose 5-phosphate <=> 2-C-Methyl-D-erythritol 4-phosphate. 2-C-Methyl-D-erythritol 4-phosphate + NADP+ <=> 1-Deoxy-D-xylulose 5-phosphate + NADPH + H+ (R05688, EC 1.1.1.267). Catalysed by 1-deoxy-D-xylulose-5-phosphate reductoisomerase: dxr (NCTC10697_03451).
(3) 2-C-Methyl-D-erythritol 4-phosphate <=> 4-(Cytidine 5'-diphospho)-2-C-methyl-D-erythritol. 2-C-Methyl-D-erythritol 4-phosphate + CTP <=> 4-(Cytidine 5'-diphospho)-2-C-methyl-D-erythritol + Diphosphate (R05633, EC 2.7.7.60). Catalysed by 2-C-methyl-D-erythritol 4-phosphate cytidylyltransferase: ispD (NCTC10697_03436).
(4) 4-(Cytidine 5'-diphospho)-2-C-methyl-D-erythritol <=> 2-Phospho-4-(cytidine 5'-diphospho)-2-C-methyl-D-erythritol. 4-(Cytidine 5'-diphospho)-2-C-methyl-D-erythritol + ATP <=> 2-Phospho-4-(cytidine 5'-diphospho)-2-C-methyl-D-erythritol + ADP (R05634, EC 2.7.1.148). Catalysed by 4-diphosphocytidyl-2-C-methyl-D-erythritol kinase: ispE (NCTC10697_03685).
(5) 2-Phospho-4-(cytidine 5'-diphospho)-2-C-methyl-D-erythritol <=> 2-C-Methyl-D-erythritol 2,4-cyclodiphosphate. 2-Phospho-4-(cytidine 5'-diphospho)-2-C-methyl-D-erythritol <=> 2-C-Methyl-D-erythritol 2,4-cyclodiphosphate + CMP (R05637, EC 4.6.1.12). Catalysed by 2-C-methyl-D-erythritol 2,4-cyclodiphosphate synthase: ispF (NCTC10697_03432).
(6) 2-C-Methyl-D-erythritol 2,4-cyclodiphosphate <=> 1-Hydroxy-2-methyl-2-butenyl 4-diphosphate. 2-C-Methyl-D-erythritol 2,4-cyclodiphosphate + 2 Reduced ferredoxin <=> 1-Hydroxy-2-methyl-2-butenyl 4-diphosphate + H2O + 2 Oxidized ferredoxin (R08689, EC 1.17.7.1). Catalysed by (E)-4-hydroxy-3-methylbut-2-enyl-diphosphate synthase: ispG (NCTC10697_00926). Alternatively: 1-Hydroxy-2-methyl-2-butenyl 4-diphosphate + H2O + Oxidized flavodoxin <=> 2-C-Methyl-D-erythritol 2,4-cyclodiphosphate + Reduced flavodoxin (R10859, EC 1.17.7.3). Catalysed by (E)-4-hydroxy-3-methylbut-2-enyl-diphosphate synthase: ispG.
(7) 1-Hydroxy-2-methyl-2-butenyl 4-diphosphate <=> Isopentenyl diphosphate. 1-Hydroxy-2-methyl-2-butenyl 4-diphosphate + 2 Reduced ferredoxin + 2 H+ <=> Isopentenyl diphosphate + 2 Oxidized ferredoxin + H2O (R05884, EC 1.17.7.4). Catalysed by 4-hydroxy-3-methylbut-2-en-1-yl diphosphate reductase: ispH (NCTC10697_00755).
(8) Isopentenyl diphosphate <=> Dimethylallyl diphosphate. Reaction R01123. No gene is listed for this step.

Thiamine biosynthesis, prokaryotes, AIR (+ DXP/glycine) => TMP/TPP (module M00895, partly present):
(1) Sulfur-carrier protein <=> Adenylyl-[sulfur-carrier protein]. Reaction R07459. No gene is listed for this step.
(2) Adenylyl-[sulfur-carrier protein] <=> Thiocarboxy-[sulfur-carrier protein]. [Enzyme]-S-sulfanylcysteine + Adenylyl-[sulfur-carrier protein] + Reduced acceptor <=> AMP + Thiocarboxy-[sulfur-carrier protein] + [Enzyme]-cysteine + Acceptor (R07461, EC 2.8.1.4). Catalysed by tRNA uracil 4-sulfurtransferase: thiI (NCTC10697_04257).
(3) New starting compound: Glycine <=> Iminoglycine. Glycine + Oxygen <=> Iminoglycine + Hydrogen peroxide (R07463, EC 1.4.3.19). Catalysed by glycine oxidase: thiO (NCTC10697_00761).
(4) 1-Deoxy-D-xylulose 5-phosphate + Iminoglycine + Thiocarboxy-[sulfur-carrier protein] <=> 2-[(2R,5Z)-2-Carboxy-4-methylthiazol-5(2H)-ylidene]ethyl phosphate. 1-Deoxy-D-xylulose 5-phosphate + Iminoglycine + Thiocarboxy-[sulfur-carrier protein] <=> 2-[(2R,5Z)-2-Carboxy-4-methylthiazol-5(2H)-ylidene]ethyl phosphate + Sulfur-carrier protein + 2 H2O (R10247, EC 2.8.1.10). Catalysed by thiazole synthase: thiG (NCTC10697_00286).
(5) 2-[(2R,5Z)-2-Carboxy-4-methylthiazol-5(2H)-ylidene]ethyl phosphate <=> 2-(2-Carboxy-4-methylthiazol-5-yl)ethyl phosphate. Reaction R09977. No gene is listed for this step.
(6) New starting compound: Aminoimidazole ribotide <=> 4-Amino-2-methyl-5-(phosphooxymethyl)pyrimidine. Aminoimidazole ribotide + S-Adenosyl-L-methionine <=> 4-Amino-2-methyl-5-(phosphooxymethyl)pyrimidine + 5'-Deoxyadenosine + L-Methionine + Formate + CO (R03472, EC 4.1.99.17). Catalysed by phosphomethylpyrimidine synthase: thiC (NCTC10697_04100).
(7) 4-Amino-2-methyl-5-(phosphooxymethyl)pyrimidine <=> 4-Amino-5-hydroxymethyl-2-methylpyrimidine diphosphate. ATP + 4-Amino-2-methyl-5-(phosphooxymethyl)pyrimidine <=> ADP + 4-Amino-5-hydroxymethyl-2-methylpyrimidine diphosphate (R04509, EC 2.7.4.7). Catalysed by hydroxymethylpyrimidine/phosphomethylpyrimidine kinase: thiD (NCTC10697_00644).
(8) 4-Amino-5-hydroxymethyl-2-methylpyrimidine diphosphate + 2-(2-Carboxy-4-methylthiazol-5-yl)ethyl phosphate <=> Thiamin monophosphate. 4-Amino-5-hydroxymethyl-2-methylpyrimidine diphosphate + 2-(2-Carboxy-4-methylthiazol-5-yl)ethyl phosphate <=> Thiamin monophosphate + Diphosphate + CO2 (R10712, EC 2.5.1.3). Catalysed by thiamine-phosphate pyrophosphorylase: thiE (NCTC10697_00643).
(9) Thiamin monophosphate <=> Thiamin diphosphate. ATP + Thiamin monophosphate <=> ADP + Thiamin diphosphate (R00617, EC 2.7.4.16). Catalysed by thiamine-monophosphate kinase: thiL (NCTC10697_00572).

De novo pyrimidine biosynthesis, glutamine (+ PRPP) => UMP (module M00051, partly present):
(1) L-Glutamine <=> Carbamoyl phosphate. 2 ATP + L-Glutamine + HCO3- + H2O <=> 2 ADP + Orthophosphate + L-Glutamate + Carbamoyl phosphate (R00575, EC 6.3.5.5). Catalysed by carbamoyl-phosphate synthase large subunit: carB (NCTC10697_03810).
(2) Carbamoyl phosphate <=> N-Carbamoyl-L-aspartate. Carbamoyl phosphate + L-Aspartate <=> Orthophosphate + N-Carbamoyl-L-aspartate (R01397, EC 2.1.3.2). Catalysed by aspartate carbamoyltransferase catalytic subunit: pyrB (NCTC10697_00302).
(3) N-Carbamoyl-L-aspartate <=> (S)-Dihydroorotate. (S)-Dihydroorotate + H2O <=> N-Carbamoyl-L-aspartate (R01993, EC 3.5.2.3). Catalysed by dihydroorotase: pyrC_1 (NCTC10697_00301), pyrC_2 (NCTC10697_00988).
(4) (S)-Dihydroorotate <=> Orotate. (S)-Dihydroorotate + Quinone <=> Orotate + Hydroquinone (R01868, EC 1.3.5.2). Catalysed by dihydroorotate dehydrogenase: pyrD (NCTC10697_01200).
(5) Orotate + 5-Phospho-alpha-D-ribose 1-diphosphate <=> Orotidine 5'-phosphate. Orotidine 5'-phosphate + Diphosphate <=> Orotate + 5-Phospho-alpha-D-ribose 1-diphosphate (R01870, EC 2.4.2.10). Catalysed by orotate phosphoribosyltransferase: pyrE (NCTC10697_00098).
(6) Orotidine 5'-phosphate <=> UMP. Orotidine 5'-phosphate <=> UMP + CO2 (R00965, EC 4.1.1.23). Catalysed by orotidine-5'-phosphate decarboxylase: pyrF (NCTC10697_01585).

Lysine degradation, bacteria, L-lysine => D-lysine => succinate (module M00960, partly present):
(1) L-Lysine <=> D-Lysine (R00460, EC 5.1.1.10). Catalysed by amino-acid racemase: alr (NCTC10697_02706).
(2) D-Lysine <=> 6-Amino-2-oxohexanoate (R13034). Catalysed by D-lysine oxidase: dadA1 (NCTC10697_02575).
(3) 6-Amino-2-oxohexanoate <=> Delta1-Piperideine-2-carboxylate. 6-Amino-2-oxohexanoate <=> Delta1-Piperideine-2-carboxylate + H2O (R04175). Non-enzymatic.
(4) Delta1-Piperideine-2-carboxylate <=> L-Pipecolate. L-Pipecolate + NADP+ <=> Delta1-Piperideine-2-carboxylate + NADPH + H+ (R02203, EC 1.5.1.21). Catalysed by delta1-piperideine-2-carboxylate reductase: ybiC (NCTC10697_02571).
(5) L-Pipecolate <=> (S)-2,3,4,5-Tetrahydropyridine-2-carboxylate. (S)-2,3,4,5-Tetrahydropyridine-2-carboxylate <=> L-Pipecolate (R08414). Catalysed by L-pipecolate oxidase: puuB_5 (NCTC10697_04044).
(6) (S)-2,3,4,5-Tetrahydropyridine-2-carboxylate <=> L-2-Aminoadipate 6-semialdehyde. Reaction R02317. No gene is listed for this step.
(7) L-2-Aminoadipate 6-semialdehyde <=> L-2-Aminoadipate (R13037). Catalysed by L-aminoadipate-semialdehyde dehydrogenase: gabD2_2 (NCTC10697_04046).
(8) L-2-Aminoadipate <=> 2-Oxoadipate. L-2-Aminoadipate + 2-Oxoglutarate <=> 2-Oxoadipate + L-Glutamate (R01939, EC 2.6.1.39). Catalysed by 2-aminoadipate transaminase: lysN (NCTC10697_02905).
(9) 2-Oxoadipate <=> (R)-2-Hydroxyglutarate. Reaction R13011. No gene is listed for this step.
(10) (R)-2-Hydroxyglutarate <=> 2-Oxoglutarate. Reaction R13036. No gene is listed for this step.
(11) 2-Oxoglutarate <=> Succinate. Reaction R12216. No gene is listed for this step.

Glyoxylate cycle (module M00012, partly present):
(1) Acetyl-CoA + Oxaloacetate <=> Citrate. Reaction R00351 (gltA, prpC), as in step 1 of module M00009.
(2) Citrate <=> cis-Aconitate. Reaction R01325 (acnA, acnB), as in step 2 of module M00009.
(3) cis-Aconitate <=> Isocitrate. Reaction R01900 (acnA, acnB), as in step 2 of module M00009.
(4) Isocitrate <=> Glyoxylate. Isocitrate <=> Succinate + Glyoxylate (R00479, EC 4.1.3.1). Catalysed by isocitrate/methylisocitrate lyase: aceA.
